Cardiolipin Biosynthesis CL(15:0/15:0/i-16:0/i-18:0) (SMP0204581)

Organism: Homo sapiens
Category: Metabolic

Summary:
Cardiolipin (CL) is an important component of the inner mitochondrial membrane where it constitutes about 20% of the total lipid composition. It is essential for the optimal function of numerous enzymes that are involved in mitochondrial energy metabolism (Wikipedia). Cardiolipin biosynthesis occurs mainly in the mitochondria, but there also exists an alternative synthesis route for CDP-diacylglycerol that takes place in the endoplasmic reticulum. This second route may supplement this pathway. All membrane-localized enzymes are coloured dark green in the image. First, dihydroxyacetone phosphate (or glycerone phosphate) from glycolysis is used by the cytosolic enzyme glycerol-3-phosphate dehydrogenase [NAD(+)] to synthesize sn-glycerol 3-phosphate. Second, the mitochondrial outer membrane enzyme glycerol-3-phosphate acyltransferase esterifies an acyl-group to the sn-1 position of sn-glycerol 3-phosphate to form 1-acyl-sn-glycerol 3-phosphate (lysophosphatidic acid or LPA). Third, the enzyme 1-acyl-sn-glycerol-3-phosphate acyltransferase converts LPA into phosphatidic acid (PA or 1,2-diacyl-sn-glycerol 3-phosphate) by esterifying an acyl-group to the sn-2 position of the glycerol backbone. PA is then transferred to the inner mitochondrial membrane to continue cardiolipin synthesis. Fourth, magnesium-dependent phosphatidate cytidylyltransferase catalyzes the conversion of PA into CDP-diacylglycerol. Fifth, CDP-diacylglycerol--glycerol-3-phosphate 3-phosphatidyltransferase synthesizes phosphatidylglycerophosphate (PGP). Sixth, phosphatidylglycerophosphatase and protein-tyrosine phosphatase dephosphorylates PGP to form phosphatidylglycerol (PG). Last, cardiolipin synthase catalyzes the synthesis of cardiolipin by transferring a phosphatidyl group from a second CDP-diacylglycerol to PG. It requires a divalent metal cation cofactor.

Reactions among these elements:
1. Dihydroxyacetone phosphate + NADH => Glycerol 3-phosphate + NAD; enzyme: Glycerol-3-phosphate dehydrogenase [NAD(+)], cytoplasmic (GPD1)
2. CDP-DG(15:0/15:0) + Glycerol 3-phosphate => PGP(15:0/15:0) + Cytidine monophosphate; enzyme: CDP-diacylglycerol--glycerol-3-phosphate 3-phosphatidyltransferase, mitochondrial
3. Pentadecanoyl-CoA + Glycerol 3-phosphate => Coenzyme A + LysoPA(15:0/0:0); enzyme: Glycerol-3-phosphate acyltransferase (GPAM), glycerol-3-phosphate acyltransferase
4. LysoPA(15:0/0:0) + Pentadecanoyl-CoA => Coenzyme A + PA(15:0/15:0); enzyme: 1-Acyl-sn-glycerol-3-phosphate acyltransferase epsilon

Proteins:
Glycerol-3-phosphate dehydrogenase [NAD(+)], cytoplasmic (GPD1, P21695); 1-Acyl-sn-glycerol-3-phosphate acyltransferase epsilon (AGPAT5, Q9NUQ2); Phosphatidate cytidylyltransferase 2 (CDS2, O95674); CDP-diacylglycerol--glycerol-3-phosphate 3-phosphatidyltransferase, mitochondrial (PGS1, Q32NB8); Phosphatidylglycerophosphatase and protein-tyrosine phosphatase 1 (PTPMT1, Q8WUK0); Cardiolipin synthase (CRLS1, Q9UJA2); Glycerol-3-phosphate acyltransferase

Genes in the diagram:
GPAM

Metabolites:
CDP-DG(15:0/15:0); CDP-DG(i-16:0/i-18:0); Coenzyme A; Cytidine monophosphate; Cytidine triphosphate; Dihydroxyacetone phosphate; Glycerol 3-phosphate; Hydrogen Ion; LysoPA(15:0/0:0); NAD; NADH; PA(15:0/15:0); Pentadecanoyl-CoA; PG(16:0/16:0); PGP(15:0/15:0); Phosphate; Pyrophosphate; Water

References:
PMID 16678169, PMID 21173190, PMID 22409430, PMID 16460752, PMID 24549054, PMID 7772607, PMID 14702039, PMID 17974005